AGORA2 Erysipelotrichaceae nov ERR1022417: Heme synthesis
Organism: Erysipelotrichaceae nov ERR1022417
5 reactions and 5 genes.

reaction | equation | compartment | EC | gene rule | PMID
Coproporphyrinogen Oxidase (O2 Required) | Coproporphyrinogen III + 2 H+ + O2 => 2 CO2 + 2 H2O + Protoporphyrinogen IX | cytosol | 1.3.3.3 | ERR1022417.contigs.RAST.CDS.2940 | -
glutamate-1-semialdehyde aminotransferase | L-Glutamate 1-semialdehyde <=> 5-Amino-4-oxopentanoate | cytosol | 5.4.3.8 | ERR1022417.contigs.RAST.CDS.496 | -
Porphobilinogen Synthase | 2 5-Amino-4-oxopentanoate => 2 H2O + H+ + Porphobilinogen | cytosol | 4.2.1.24 | ERR1022417.contigs.RAST.CDS.495 | -
Hydroxymethylbilane Synthase | H2O + 4 Porphobilinogen => Hydroxymethylbilane + 4 Ammonium | cytosol | 2.5.1.61, 4.3.1.8 | ERR1022417.contigs.RAST.CDS.493 | -
Uroporphyrinogen-Iii Synthase | Hydroxymethylbilane => H2O + Uroporphyrinogen III | cytosol | 4.2.1.75 | ERR1022417.contigs.RAST.CDS.494 | -